Path2Models BMID000000140913: Fatty acid elongation
Organism: Francisella tularensis subsp. tularensis TIGB03
7 reactions and 3 genes.
The model assigns no subsystems; reactions are grouped by the KEGG pathway of their KEGG reaction, so a group may be only a fragment of its pathway. Arrows are two-way because the pipeline did not curate directions.

- H(+) + NADH(2-) + 3-oxohexanoyl-CoA ⇌ (S)-3-hydroxyhexanoyl-CoA + NAD(+) in the intracellular. (S)-hydroxyhexanoyl-CoA:NAD+ oxidoreductase (EC 1.1.1.211, 1.1.1.35), encoded by FTU_1545. KEGG R04748.
- H(+) + NADH(2-) + 3-oxooctanoyl-CoA ⇌ (S)-3-hydroxyoctanoyl-CoA + NAD(+) in the intracellular. (S)-hydroxyoctanoyl-CoA:NAD+ oxidoreductase (EC 1.1.1.211, 1.1.1.35), encoded by FTU_1545. KEGG R04745.
- H(+) + NADH(2-) + 3-oxodecanoyl-CoA ⇌ (S)-3-hydroxydecanoyl-CoA + NAD(+) in the intracellular. (S)-hydroxydecanoyl-CoA:NAD+ oxidoreductase (EC 1.1.1.211, 1.1.1.35), encoded by FTU_1545. KEGG R04743.
- H(+) + NADH(2-) + 3-oxolauroyl-CoA ⇌ (S)-3-hydroxylauroyl-CoA + NAD(+) in the intracellular. (S)-3-hydroxydodecanoyl-CoA:NAD+ oxidoreductase (EC 1.1.1.211, 1.1.1.35), encoded by FTU_1545. KEGG R04741.
- H(+) + NADH(2-) + 3-oxotetradecanoyl-CoA ⇌ (S)-3-hydroxytetradecanoyl-CoA + NAD(+) in the intracellular. (S)-3-Hydroxytetradecanoyl-CoA:NAD+ oxidoreductase (EC 1.1.1.211, 1.1.1.35), encoded by FTU_1545. KEGG R04739.
- H(+) + NADH(2-) + 3-oxopalmitoyl-CoA(4-) ⇌ NAD(+) + (S)-3-hydroxypalmitoyl-CoA in the intracellular. (S)-3-Hydroxyhexadecanoyl-CoA:NAD+ oxidoreductase (EC 1.1.1.211, 1.1.1.35), encoded by FTU_1545. KEGG R04737.
- H2O + palmitoyl-CoA ⇌ H(+) + palmitate + CoA in the intracellular. Palmitoyl-CoA hydrolase (EC 3.1.2.2, 3.1.2.22), encoded by FTU_1284 or FTU_1543. KEGG R01274.